Model Exported from COBRA Toolbox (CarolinSchulte/bacteroid-metabolism): Oxidative phosphorylation
Organism: an organism or community that the file does not name
5 reactions and 36 genes.

1. F-ATPase (rxn10042), EC 3.6.3.14
   ADP [cytosol_0] + Phosphate [cytosol_0] + 4 H+ [extracellular_0] -> H2O [cytosol_0] + ATP [cytosol_0] + 3 H+ [cytosol_0]
   Genes: RL_RS04835 and RL_RS22745 and RL_RS04845 and RL_RS04840 and RL_RS04825 and RL_RS22730 and RL_RS22735 and RL_RS22740 and RL_RS04830 and RL_RS22720
   Note: All genes identified as essential/ insertions causing growth defects on minimal media according to Wheatley et al. 2017; all proteins except for RL_RS04830 and RL_RS04835 identified in bacteroid proteome

2. NADH dehydrogenase (ubiquinone-8 & 3.5 protons) (rxn10122), EC 1.6.5.3
   NADH [cytosol_0] + 4.5 H+ [cytosol_0] + Ubiquinone-8 [cytosol_0] -> NAD [cytosol_0] + 3.5 H+ [extracellular_0] + Ubiquinol-8 [cytosol_0]
   Genes: RL_RS08915 and RL_RS08845 and RL_RS08905 and RL_RS08885 and RL_RS08850 and RL_RS08875 and RL_RS08865 and RL_RS08840 and RL_RS08895 and RL_RS08890 and RL_RS08870 and RL_RS08880 and RL_RS08855 and RL_RS08900 and RL_RS08910
   Note: All genes identified as essential/ insertions causing growth defects on minimal media according to Wheatley et al. 2017; proteins encoded by RL_RS08845, RL_RS08850, RL_RS08865, RL_RS08895, RL_RS08890 and RL_RS08880 identified in bacteroid proteome

3. FADH2-dependent ubiquinone reduction (rxnFADH2)
   FADH2 + Ubiquinone-8 -> FAD + Ubiquinol-8  (cytosol_0)
   Genes: RL_RS08840 and RL_RS08845 and RL_RS08850 and RL_RS08855 and RL_RS08865 and RL_RS08870 and RL_RS08875 and RL_RS08880 and RL_RS08885 and RL_RS08890 and RL_RS08895 and RL_RS08900 and RL_RS08905 and RL_RS08910 and RL_RS08915
   Note: All genes identified as essential/ insertions causing growth defects on minimal media according to Wheatley et al. 2017; proteins encoded by RL_RS08845, RL_RS08850, RL_RS08865, RL_RS08895, RL_RS08890 and RL_RS08880 identified in bacteroid proteome

4. Ferrocytochrome-c:oxygen oxidoreductase (rxn00058), EC 1.9.3.1
   O2 + 4 H+ + 4 Cytochrome c2+ -> 2 H2O + 4 Cytochrome c3+  (cytosol_0)
   Genes: ((RL_RS28405 and RL_RS28410 and RL_RS28415) or (RL_RS25960 and RL_RS25965 and RL_RS25970)) and RL_RS28400 and RL_RS25975
   Note: All proteins increased in abundance in bacteroid proteome or genes strongly up-regulated; both fixN genes required for efficient nitrogen fixation according to Wheatley et al. 2020

5. cytochrome C reductase (rxn12750), EC 1.10.2.2
   2 Cytochrome c3+ [cytosol_0] + Ubiquinol-8 [cytosol_0] -> 2 H+ [extracellular_0] + 2 Cytochrome c2+ [cytosol_0] + Ubiquinone-8 [cytosol_0]
   Genes: RL_RS17940 and RL_RS17945 and RL_RS17950
   Note: PetA and PetC detected in bacteroid proteome; insertions in petB and petC detrimental for bacteroids according to Wheatley et al. 2020

Genes: RL_RS28405, RL_RS28410, RL_RS28415, RL_RS25960, RL_RS25965, RL_RS25970, RL_RS28400, RL_RS25975, RL_RS04835, RL_RS22745, RL_RS04845, RL_RS04840, RL_RS04825, RL_RS22730, RL_RS22735, RL_RS22740, RL_RS04830, RL_RS22720, RL_RS08915, RL_RS08845, RL_RS08905, RL_RS08885, RL_RS08850, RL_RS08875, RL_RS08865, RL_RS08840, RL_RS08895, RL_RS08890, RL_RS08870, RL_RS08880, RL_RS08855, RL_RS08900, RL_RS08910, RL_RS17940, RL_RS17945, RL_RS17950